Model Exported from COBRA Toolbox (emilpaulitz/PCM): IMP synthesis
Organism: an organism or community that the file does not name
6 reactions and 3 genes.

reaction | equation | compartment | EC | gene rule | PMID
AICAR transformylase | 10-Formyltetrahydrofolate + 5-amino-1-(5-phospho-D-ribosyl)imidazole-4-carboxamide -> 5,6,7,8-Tetrahydrofolate + 5-Formamidoimidazole-4-carboxamide ribotide | chloroplast | 2.1.2.3 | - | -
FGAM_L-glutamate amido-ligase | H2O, water + Adenosine 5-triphosphate + Glutamine + 5-phosphoribosyl-formylglycinamide -> Adenosine 5-diphosphate + Orthophosphate + Glutamate + H+, proton + 5-phosphoribosyl-N-formyl glycineamidine | chloroplast | 6.3.5.3 | - | -
2-Formamido-5-phospo-ribosyl acetamide cyclo-ligase | Adenosine 5-triphosphate + 5-phosphoribosyl-N-formyl glycineamidine -> Adenosine 5-diphosphate + Orthophosphate + H+, proton + 5-Aminoimidazole ribonucleotide | chloroplast | 6.3.3.1 | LOC120110191 or lcl_NC_052392.1_prot_XP_038980436.1_368 | -
PIMCAR carboxy-lyase | CO2, carbon dioxide + 5-Aminoimidazole ribonucleotide -> H+, proton + 5-amino-1-(5-phosphonato-D-ribosyl)imidazolium-4-carboxylate | chloroplast | 4.1.1.21 | LOC103708454 | -
SAICAR synthetase | Adenosine 5-triphosphate + Aspartate + 5-amino-1-(5-phosphonato-D-ribosyl)imidazolium-4-carboxylate -> Adenosine 5-diphosphate + Orthophosphate + 2 H+, proton + (2S)-2-[5-amino-1-(5-O-phosphonato-beta-D-ribosyl)imidazole-4-carboxamido]succinate | chloroplast | 6.3.2.6 | - | -
PRAM_GAR lygase | Adenosine 5-triphosphate + Glycine + 5-phospho-beta-D-ribosylaminium -> Adenosine 5-diphosphate + Orthophosphate + H+, proton + 5-phosphoribosylglycineamide | chloroplast | 6.3.4.13 | - | -

Genes: LOC120110191, lcl_NC_052392.1_prot_XP_038980436.1_368, LOC103708454